D-phenylglycine degradation in an organism or community that the file does not name
Subsystem of SRR22360828_bin.6 (ParkinsonLab/Chicken_microbiome), a genome-scale metabolic model of an organism or community that the file does not name. It holds 6 reactions and 1 gene.

- H2O + NAD + p-Hydroxybenzaldehyde ⇌ 2 H+ + NADH + 4-Hydroxybenzoate in the cytosol. 4-hydroxybenzaldehyde:NAD+ oxidoreductase (EC 1.2.1.28), encoded by k141_35062_43_1326.
- H2O + NAD + Benzaldehyde ⇌ 2 H+ + NADH + Benzoate in the cytosol. Benzaldehyde:NAD+ oxidoreductase (EC 1.2.1.28), encoded by k141_35062_43_1326.
- H2O + NADP + p-Tolualdehyde ⇌ 2 H+ + NADPH + Toluate in the cytosol. p-Methylbenzaldehyde:NADP+ oxidoreductase (EC 1.2.1.7), encoded by k141_35062_43_1326.
- H2O + NADP + o-Tolualdehyde ⇌ 2 H+ + NADPH + o-Toluate in the cytosol. rxn03934 (EC 1.2.1.7), encoded by k141_35062_43_1326.
- H2O + NADP + m-Tolualdehyde ⇌ 2 H+ + NADPH + m-toluate in the cytosol. rxn03935 (EC 1.2.1.7), encoded by k141_35062_43_1326.
- H2O + NAD + 3-Hydroxybenzaldehyde ⇌ 2 H+ + NADH + 3-Hydroxybenzoate in the cytosol. 3-hydroxybenzaldehyde:NAD+ oxidoreductase (EC 1.2.1.28), encoded by k141_35062_43_1326.